# Lysine biosynthesis - Ligilactobacillus salivarius UCC118
KEGG pathway lsl00300
Organism: Ligilactobacillus salivarius UCC118 (Prokaryotes > Bacteria > Bacilli > Ligilactobacillus)
Projected from a reference pathway through KEGG orthologs, so not all of it need apply to this organism.
Class: Metabolism > Amino acid metabolism

Lysine biosynthesis, acetyl-DAP pathway, aspartate => lysine (module M00525, complete in this genome)
1) L-Aspartate => 4-Phospho-L-aspartate. ATP + L-Aspartate <=> ADP + 4-Phospho-L-aspartate (R00480, EC 2.7.2.4). Catalysed by aspartate kinase: lysC (LSL_1058).
2) 4-Phospho-L-aspartate => L-Aspartate 4-semialdehyde. L-Aspartate 4-semialdehyde + Orthophosphate + NADP+ <=> 4-Phospho-L-aspartate + NADPH + H+ (R02291, EC 1.2.1.11). Catalysed by aspartate-semialdehyde dehydrogenase: asd (LSL_0313).
3) L-Aspartate 4-semialdehyde => (2S,4S)-4-Hydroxy-2,3,4,5-tetrahydrodipicolinate. L-Aspartate 4-semialdehyde + Pyruvate <=> (2S,4S)-4-Hydroxy-2,3,4,5-tetrahydrodipicolinate + H2O (R10147, EC 4.3.3.7). Catalysed by 4-hydroxy-tetrahydrodipicolinate synthase: dapA (LSL_0639).
4) (2S,4S)-4-Hydroxy-2,3,4,5-tetrahydrodipicolinate => 2,3,4,5-Tetrahydrodipicolinate. 2,3,4,5-Tetrahydrodipicolinate + NAD+ + H2O <=> (2S,4S)-4-Hydroxy-2,3,4,5-tetrahydrodipicolinate + NADH + H+ (R04198, EC 1.17.1.8). Catalysed by 4-hydroxy-tetrahydrodipicolinate reductase: dapB (LSL_0705). Alternatively: 2,3,4,5-Tetrahydrodipicolinate + NADP+ + H2O <=> (2S,4S)-4-Hydroxy-2,3,4,5-tetrahydrodipicolinate + NADPH + H+ (R04199, EC 1.17.1.8). Catalysed by 4-hydroxy-tetrahydrodipicolinate reductase: dapB.
5) 2,3,4,5-Tetrahydrodipicolinate => N-Acetyl-L-2-amino-6-oxopimelate. 2,3,4,5-Tetrahydrodipicolinate + Acetyl-CoA + H2O <=> N-Acetyl-L-2-amino-6-oxopimelate + CoA (R04364, EC 2.3.1.89). Catalysed by tetrahydrodipicolinate N-acetyltransferase: LSL_0468.
6) N-Acetyl-L-2-amino-6-oxopimelate => N6-Acetyl-LL-2,6-diaminoheptanedioate. N6-Acetyl-LL-2,6-diaminoheptanedioate + 2-Oxoglutarate <=> N-Acetyl-L-2-amino-6-oxopimelate + L-Glutamate (R04467, EC 2.6.1.-). Catalysed by aminotransferase: araT (LSL_0835), araT (LSL_0307).
7) N6-Acetyl-LL-2,6-diaminoheptanedioate <=> LL-2,6-Diaminoheptanedioate. N6-Acetyl-LL-2,6-diaminoheptanedioate + H2O <=> Acetate + LL-2,6-Diaminoheptanedioate (R02733, EC 3.5.1.47). Catalysed by N-acetyldiaminopimelate deacetylase: LSL_0469.
8) LL-2,6-Diaminoheptanedioate <=> meso-2,6-Diaminoheptanedioate (R02735, EC 5.1.1.7). Catalysed by diaminopimelate epimerase: dapF (LSL_0856).
9) meso-2,6-Diaminoheptanedioate => L-Lysine. meso-2,6-Diaminoheptanedioate <=> L-Lysine + CO2 (R00451, EC 4.1.1.20). Catalysed by diaminopimelate decarboxylase: lysA (LSL_1004).

Further reactions
  N-Succinyl-LL-2,6-diaminoheptanedioate => LL-2,6-Diaminoheptanedioate. N-Succinyl-LL-2,6-diaminoheptanedioate + H2O <=> Succinate + LL-2,6-Diaminoheptanedioate (R02734, EC 3.5.1.18). Catalysed by succinyl-diaminopimelate desuccinylase: LSL_0133, LSL_1467.
  meso-2,6-Diaminoheptanedioate => UDP-N-acetylmuramoyl-L-alanyl-gamma-D-glutamyl-meso-2,6-diaminopimelate. ATP + UDP-N-acetylmuramoyl-L-alanyl-D-glutamate + meso-2,6-Diaminoheptanedioate <=> ADP + Orthophosphate + UDP-N-acetylmuramoyl-L-alanyl-gamma-D-glutamyl-meso-2,6-diaminopimelate (R02788, EC 6.3.2.13). Catalysed by UDP-N-acetylmuramoyl-L-alanyl-D-glutamate--2,6-diaminopimelate ligase: murE (LSL_0016).
  UDP-N-acetylmuramoyl-L-alanyl-gamma-D-glutamyl-meso-2,6-diaminopimelate => UDP-N-acetylmuramoyl-L-alanyl-D-glutamyl-6-carboxy-L-lysyl-D-alanyl-D-alanine. ATP + UDP-N-acetylmuramoyl-L-alanyl-gamma-D-glutamyl-meso-2,6-diaminopimelate + D-Alanyl-D-alanine <=> ADP + Orthophosphate + UDP-N-acetylmuramoyl-L-alanyl-D-glutamyl-6-carboxy-L-lysyl-D-alanyl-D-alanine (R04617, EC 6.3.2.10). Catalysed by UDP-N-acetylmuramoyl-tripeptide--D-alanyl-D-alanine ligase: murF (LSL_0355).
  L-Homoserine <=> L-Aspartate 4-semialdehyde. L-Homoserine + NAD+ <=> L-Aspartate 4-semialdehyde + NADH + H+ (R01773, EC 1.1.1.3). Catalysed by homoserine dehydrogenase: thrA (LSL_1519).
  L-Homoserine <=> L-Aspartate 4-semialdehyde. L-Homoserine + NADP+ <=> L-Aspartate 4-semialdehyde + NADPH + H+ (R01775, EC 1.1.1.3). Catalysed by homoserine dehydrogenase: thrA.

Modules complete in this genome
  Lysine biosynthesis, acetyl-DAP pathway, aspartate => lysine (M00525)
